# Cardiolipin Biosynthesis CL(a-13:0/i-17:0/18:0/20:0) (PW547290)

Organism: Mus musculus
Category: Metabolic
Propagated by homology from PW468750

## Description
Cardiolipin (CL) is an important component of the inner mitochondrial membrane where it constitutes about 20% of the total lipid composition. It is essential for the optimal function of numerous enzymes that are involved in mitochondrial energy metabolism (Wikipedia). Cardiolipin biosynthesis occurs mainly in the mitochondria, but there also exists an alternative synthesis route for CDP-diacylglycerol that takes place in the endoplasmic reticulum. This second route may supplement this pathway. All membrane-localized enzymes are coloured dark green in the image. First, dihydroxyacetone phosphate (or glycerone phosphate) from glycolysis is used by the cytosolic enzyme glycerol-3-phosphate dehydrogenase [NAD(+)] to synthesize sn-glycerol 3-phosphate. Second, the mitochondrial outer membrane enzyme glycerol-3-phosphate acyltransferase esterifies an acyl-group to the sn-1 position of sn-glycerol 3-phosphate to form 1-acyl-sn-glycerol 3-phosphate (lysophosphatidic acid or LPA). Third, the enzyme 1-acyl-sn-glycerol-3-phosphate acyltransferase converts LPA into phosphatidic acid (PA or 1,2-diacyl-sn-glycerol 3-phosphate) by esterifying an acyl-group to the sn-2 position of the glycerol backbone. PA is then transferred to the inner mitochondrial membrane to continue cardiolipin synthesis. Fourth, magnesium-dependent phosphatidate cytidylyltransferase catalyzes the conversion of PA into CDP-diacylglycerol. Fifth, CDP-diacylglycerol--glycerol-3-phosphate 3-phosphatidyltransferase synthesizes phosphatidylglycerophosphate (PGP). Sixth, phosphatidylglycerophosphatase and protein-tyrosine phosphatase dephosphorylates PGP to form phosphatidylglycerol (PG). Last, cardiolipin synthase catalyzes the synthesis of cardiolipin by transferring a phosphatidyl group from a second CDP-diacylglycerol to PG. It requires a divalent metal cation cofactor.

## Proteins
Glycerol-3-phosphate dehydrogenase [NAD(+)], cytoplasmic (Gpd1, P13707); Glycerol-3-phosphate dehydrogenase [NAD(+)], cytoplasmic (Gpd1, Q5DTS5); 1-Acyl-sn-glycerol-3-phosphate acyltransferase epsilon (Agpat5, Q9D1E8); 1-acyl-sn-glycerol-3-phosphate acyltransferase epsilon (Agpat5, Q8CGN6); Phosphatidate cytidylyltransferase 2 (Cds2, Q99L43); Phosphatidate cytidylyltransferase 2 (Cds2, Q6NSU1); CDP-diacylglycerol--glycerol-3-phosphate 3-phosphatidyltransferase, mitochondrial (Pgs1, Q8BHF7); CDP-diacylglycerol--glycerol-3-phosphate 3-phosphatidyltransferase, mitochondrial (Pgs1, Q8R4R7); Phosphatidylglycerophosphatase and protein-tyrosine phosphatase 1 (Ptpmt1, Q66GT5); Phosphatidylglycerophosphatase and protein-tyrosine phosphatase 1 (Ptpmt1, Q9D622); Glycerol-3-phosphate acyltransferase; Cardiolipin synthase

## Genes in the diagram
Gpam, Crls1

## Metabolites
Anteisotridecanoyl-CoA; CDP-DG(18:0/20:0); CDP-DG(a-13:0/i-17:0); Coenzyme A; Cytidine monophosphate; Cytidine triphosphate; Dihydroxyacetone phosphate; Glycerol 3-phosphate; Hydrogen Ion; Isoheptadecanoyl-CoA; LysoPA(a-13:0/0:0); NAD; NADH; PA(a-13:0/i-17:0); PG(16:0/16:0); PGP(a-13:0/i-17:0); Phosphate; Pyrophosphate; Water

## Reactions among these elements
1. Dihydroxyacetone phosphate + NADH => Glycerol 3-phosphate + NAD; enzyme: Glycerol-3-phosphate dehydrogenase [NAD(+)], cytoplasmic (Gpd1)
2. Anteisotridecanoyl-CoA + Glycerol 3-phosphate => Coenzyme A + LysoPA(a-13:0/0:0); enzyme: Glycerol-3-phosphate acyltransferase
3. LysoPA(a-13:0/0:0) + Isoheptadecanoyl-CoA => PA(a-13:0/i-17:0) + Coenzyme A; enzyme: 1-Acyl-sn-glycerol-3-phosphate acyltransferase epsilon
4. Cytidine triphosphate + PA(a-13:0/i-17:0) => Pyrophosphate + CDP-DG(a-13:0/i-17:0); enzyme: Phosphatidate cytidylyltransferase 2
5. CDP-DG(a-13:0/i-17:0) + Glycerol 3-phosphate => PGP(a-13:0/i-17:0) + Cytidine monophosphate; enzyme: CDP-diacylglycerol--glycerol-3-phosphate 3-phosphatidyltransferase, mitochondrial